AGORA2 Enterococcus faecium 7330446 2: Plant polysaccharide degradation
Organism: Enterococcus faecium 7330446 2
8 reactions and 4 genes.

1. arabinotriose arabinosidase (ARABASE3e), EC 3.2.1.55
   Arabinotriose + 2 Water -> 3 L-arabinose  (extracellular space)
   Genes: SE7_RS15240 or SE7_RS15265
   MetaNetX MNXR80461

2. Beta-2-1 fructan degradation, extracellular (KESTOASEe), EC 3.2.1.65
   2 Water + Kestose (2 fru, 1 glc inulin-type fructo-oligosaccharide) -> 2 D-Fructose + D-glucose  (extracellular space)

3. Beta-2-1 fructan degradation, extracellular (KESTOPTASEe), EC 3.2.1.65
   4 Water + Kestopentaose (4 fru, 1 glc inulin-type fructo-oligosaccharide) -> 4 D-Fructose + D-glucose  (extracellular space)

4. Beta-2-1 fructan degradation, extracellular (KESTOTTRASEe), EC 3.2.1.65
   3 Water + Kestotetraose (3 fru, 1 glc inulin-type fructo-oligosaccharide) -> 3 D-Fructose + D-glucose  (extracellular space)

5. a-galactosidase (stachyose) (STYSGH), EC 3.2.1.22
   Water + Stachyose <-> D-Galactose + Raffinose  (cytosol)
   Genes: SE7_RS05125
   MetaNetX MNXR35877

6. Raffinose galactohydrolase (RAFGH), EC 3.2.1.22
   Water + Raffinose -> D-Galactose + Sucrose  (cytosol)
   Genes: SE7_RS05125
   MetaNetX MNXR32322

7. raffinose hydrolyzing enzyme (RAFH), EC 3.2.1.26
   Water + Raffinose -> D-Fructose + Melibiose  (cytosol)
   Genes: SE7_RS16015
   MetaNetX MNXR84097

8. a-galactosidase (melibiose) (GALS3), EC 3.2.1.22
   Water + Melibiose -> D-Galactose + D-glucose  (cytosol)
   Genes: SE7_RS05125
   MetaNetX MNXR93706